De Novo Triacylglycerol Biosynthesis TG(24:0/18:0/22:2(13Z,16Z)) (SMP0020147, PW021022)

Organism: Homo sapiens
Category: Metabolic

Summary
A triglyceride (TG, triacylglycerol, TAG, or triacylglyceride) is an ester derived from glycerol and three fatty acids. Triglycerides are the main constituents of body fat in humans and other animals, as well as vegetable fat. They are also present in the blood to enable the bidirectional transference of adipose fat and blood glucose from the liver, and are a major component of human skin oils. (Wikipedia) De novo biosynthesis of triglycerides is also known as the phosphatidic acid pathway, and it is mainly associated with the liver and adipose tissue. All membrane-localized enzymes are coloured dark green in the image. First, dihydroxyacetone phosphate (or glycerone phosphate) from glycolysis is used by the cytosolic enzyme glycerol-3-phosphate dehydrogenase [NAD(+)] to synthesize sn-glycerol 3-phosphate. Second, the mitochondrial outer membrane enzyme glycerol-3-phosphate acyltransferase esterifies an acyl-group to the sn-1 position of sn-glycerol 3-phosphate to form 1-acyl-sn-glycerol 3-phosphate (lysophosphatidic acid or LPA). The next three steps are localized to the endoplasmic reticulum membrane. The enzyme 1-acyl-sn-glycerol-3-phosphate acyltransferase converts LPA into phosphatidic acid (1,2-diacyl-sn-glycerol 3-phosphate) by esterifying an acyl-group to the sn-2 position of the glycerol backbone. Next, magnesium-dependent phosphatidate phosphatase catalyzes the conversion of phosphatidic acid into diacylglycerol. Last, the enzyme diacylglycerol O-acyltransferase synthesizes triacylglycerol from diacylglycerol and a fatty acyl-CoA.

Reactions
1. NADH + Dihydroxyacetone phosphate + Hydrogen Ion => NAD + Glycerol 3-phosphate; catalysed by Glycerol-3-phosphate dehydrogenase [NAD(+)], cytoplasmic (GPD1)
2. Tetracosanoyl-CoA + Glycerol 3-phosphate => Coenzyme A + LPA(24:0/0:0); catalysed by Glycerol-3-phosphate acyltransferase 1, mitochondrial (GPAM)
3. Stearoyl-CoA + LPA(24:0/0:0) => Coenzyme A + PA(24:0/18:0); catalysed by 1-acyl-sn-glycerol-3-phosphate acyltransferase alpha (AGPAT1)
4. Water + PA(24:0/18:0) => DG(24:0/18:0/0:0) + Phosphate; catalysed by Phosphatidate phosphatase LPIN1 (LPIN1)
5. DG(24:0/18:0/0:0) + Docosadienoyl-CoA => Coenzyme A + TG(24:0/18:0/22:2(13Z,16Z)); catalysed by Diacylglycerol O-acyltransferase 1 (DGAT1)

Linked pathways
Glycolysis via Dihydroxyacetone phosphate

Proteins
Glycerol-3-phosphate acyltransferase 1, mitochondrial (GPAM, Q9HCL2); Glycerol-3-phosphate dehydrogenase [NAD(+)], cytoplasmic (GPD1, P21695); 1-acyl-sn-glycerol-3-phosphate acyltransferase alpha (AGPAT1, Q99943); Diacylglycerol O-acyltransferase 1 (DGAT1, O75907); Phosphatidate phosphatase LPIN1 (LPIN1, Q14693)

Metabolites
Coenzyme A; DG(24:0/18:0/0:0); Dihydroxyacetone phosphate; Docosadienoyl-CoA; Glycerol 3-phosphate; Hydrogen Ion; LPA(24:0/0:0); NAD; NADH; PA(24:0/18:0); Phosphate; Stearoyl-CoA; TG(24:0/18:0/22:2(13Z,16Z)); Tetracosanoyl-CoA; Water

References
PMID 18238778, PMID 21873652, PMID 16214399, PMID 8944226, PMID 24549054, PMID 7772607, PMID 14702039, PMID 17974005